One subsystem of AGORA2 Escherichia coli O91, a genome-scale metabolic model of Escherichia coli O91, version 2.01: 14 reactions and 12 genes.

1. 3,4-Dihydroxy-2-butanone-4-phosphate synthase, EC 4.1.99.12
   D-ribulose 5-phosphate(2-) -> 3,4-dihydroxy-2-butanone 4-phosphate + Formate + proton  (cytosol)
   Genes: 1055539.4.1289_6.peg

2. riboflavin synthase, EC 2.5.1.9
   4-(1-D-Ribitylamino)-5-aminouracil + 3,4-dihydroxy-2-butanone 4-phosphate -> 6,7-Dimethyl-8-(1-D-ribityl)lumazine + 2 Water + hydrogenphosphate  (cytosol)
   Genes: 1055539.4.2652_8.peg

3. riboflavin synthase, EC 2.5.1.9
   2 6,7-Dimethyl-8-(1-D-ribityl)lumazine -> 4-(1-D-Ribitylamino)-5-aminouracil + Riboflavin  (cytosol)
   Genes: 1055539.4.1007_10.peg

4. Riboflavin Kinase, EC 2.7.1.26
   ATP + Riboflavin -> ADP + FMN + proton  (cytosol)
   Genes: 1055539.4.1603_19_17.peg

5. FMN Adenylyltransferase, EC 2.7.7.2
   ATP + FMN + proton -> Flavin adenine dinucleotide oxidized + Diphosphate  (cytosol)
   Genes: 1055539.4.1603_19_17.peg

6. FMN reductase, EC 1.5.1.29
   FMN + proton + Nicotinamide adenine dinucleotide - reduced -> Reduced FMN + Nicotinamide adenine dinucleotide  (cytosol)
   Genes: I120_RS0106150

7. diaminohydroxyphosphoribosylaminopryrimidine deaminase (25drapp), EC 3.5.4.26
   2,5-Diamino-6-(ribosylamino)-4-(3H)-pyrimidinone 5-phosphate + Water + proton -> 5-Amino-6-(5-phosphoribosylamino)uracil + Ammonium  (cytosol)
   Genes: 1055539.4.2651_2_5.peg

8. 5-amino-6-(5-phosphoribosylamino)uracil reductase, EC 1.1.1.193
   5-Amino-6-(5-phosphoribosylamino)uracil + proton + Nicotinamide adenine dinucleotide phosphate - reduced -> 5-Amino-6-(5-phosphoribitylamino)uracil + Nicotinamide adenine dinucleotide phosphate  (cytosol)
   Genes: 1055539.4.2651_2_5.peg

9. pyrimidine phosphatase, EC 3.1.3.-
   5-Amino-6-(5-phosphoribitylamino)uracil + Water -> 4-(1-D-Ribitylamino)-5-aminouracil + hydrogenphosphate  (cytosol)

10. Ferroxidase, EC 1.16.3.1
   4 Fe2+ + 4 proton + O2 -> 4 Fe3+ + 2 Water  (cytosol)
   Genes: I120_RS0115125

11. GTP cyclohydrolase II, EC 3.5.4.25
   GTP + 3 Water -> 2,5-Diamino-6-hydroxy-4-(5-phosphoribosylamino)-pyrimidine + Formate + 2 proton + Diphosphate  (cytosol)
   Genes: 1055539.4.2177.peg

12. diaminohydroxyphosphoribosylaminopyrimidine deaminase, EC 3.5.4.26
   2,5-Diamino-6-hydroxy-4-(5-phosphoribosylamino)-pyrimidine + Water + proton -> 5-Amino-6-(5-phosphoribosylamino)uracil + Ammonium  (cytosol)
   Genes: I120_RS0110000 and I120_RS0110000

13. GTP diphosphokinase, EC 2.7.6.5
   ATP + GTP -> AMP + Guanosine 3-diphosphate 5-triphosphate + proton  (cytosol)
   Genes: I120_RS0102980 or I120_RS0113655

14. 5-Nucleotidase (dTMP), EC 3.1.3.35, 3.1.3.5, 3.1.3.89
   Water + NMN -> hydrogenphosphate + N-Ribosylnicotinamide  (cytosol)
   Genes: I120_RS0109635

Genes: 1055539.4.2651_2_5.peg, 1055539.4.1289_6.peg, I120_RS0110000, I120_RS0115125, 1055539.4.1603_19_17.peg, I120_RS0106150, 1055539.4.2177.peg, I120_RS0102980, I120_RS0113655, I120_RS0109635, 1055539.4.2652_8.peg, 1055539.4.1007_10.peg

Subsystem: Vitamin B2 metabolism